Cardiolipin Biosynthesis CL(10:0/10:0/24:1(11Z)/26:1(11Z)) (SMP0002918, PW003716)

Organism: Saccharomyces cerevisiae
Category: Metabolite Pathway / Metabolic

Reactions and transport:
1. Hydrogen Ion + Glycerone phosphate + NADPH => NADP + Glycerol 3-phosphate
2. (2E)-Hexadecenoyl-CoA + Glycerol 3-phosphate => Coenzyme A + 1-palmitoylglycerol 3-phosphate; catalyst: Glycerol-3-phosphate O-acyltransferase (GPT2, SCT1)
3. Palmityl-CoA + 1-palmitoylglycerol 3-phosphate => Coenzyme A + PA(10:0/10:0); catalyst: oleoyl-CoA: lysophosphatidate acyltransferase (LOA1, ALE1, TGL4, SLC1, TGL5)
4. Transport: PA(10:0/10:0) [Mitochondrial Outer Membrane] => PA(10:0/10:0) [Inner Membrane]; transporter: Ups1/Mdm35p heterodimer (UPS1, MDM35)
5. Transport: PA(10:0/10:0) [Endoplasmic Reticulum] => PA(10:0/10:0) [Mitochondrial Outer Membrane]; transporter: ERMES COMPLEX (MMM1, MDM12, MDM10, MDM34)
6. Cytidine triphosphate + Hydrogen Ion + PA(10:0/10:0) => CDP-DG(10:0/10:0) + Pyrophosphate; catalyst: Phosphatidate cytidylyltransferase (CDS1, TAM41); EC 2.7.7.41
7. CDP-DG(10:0/10:0) + Glycerol 3-phosphate => Cytidine monophosphate + PGP(10:0/10:0) + Hydrogen Ion; catalyst: CDP-diacylglycerol--glycerol-3-phosphate 3-phosphatidyltransferase (PGS1); EC 2.7.8.5
8. PGP(10:0/10:0) + Water => PG(10:0/10:0) + Phosphate; catalyst: Phosphatidylglycerophosphatase GEP4, mitochondrial (GEP4); EC 3.1.3.27
9. PG(10:0/10:0) + CDP-DG(24:1(11Z)/26:1(11Z)) => Cytidine monophosphate + Hydrogen Ion + CL(10:0/10:0/24:1(11Z)/26:1(11Z)); catalyst: Cardiolipin synthase (CMP-forming) (CRD1); EC 2.7.8.41
10. CL(10:0/10:0/24:1(11Z)/26:1(11Z)) => CL(10:0/10:0/24:1(11Z)/26:1(11Z)) (the change is not specified)
11. CL(10:0/10:0/24:1(11Z)/26:1(11Z)) => 1-MLCL(0:0/16:0/16:0/16:0); catalyst: lipase Cldp1 (CENPK1137D_3078)
12. 1-MLCL(0:0/16:0/16:0/16:0) => 2-MLCL(16:0/16:0/16:0/0:0)
13. 2-MLCL(16:0/16:0/16:0/0:0) => 2-MLCL(16:0/16:0/16:0/0:0) (the change is not specified)
14. 2-MLCL(16:0/16:0/16:0/0:0) => CL(10:0/10:0/24:1(11Z)/26:1(11Z)); catalyst: transacylase Taz1p (CENPK1137D_1833)

Proteins:
Glycerol-3-phosphate O-acyltransferase 2 (GPT2, P36148); Glycerol-3-phosphate O-acyltransferase 1 (SCT1, P32784); acyl-CoA:lyso-phospholipid acyltransferase (ALE1, Q08548); Probable 1-acyl-sn-glycerol-3-phosphate acyltransferase (SLC1, P33333); Lipase 4 (TGL4, P36165); Lysophosphatidic acid:oleoyl-CoA acyltransferase 1 (LOA1, Q06508); Lipase 5 (TGL5, Q12043); CDP-diacylglycerol--glycerol-3-phosphate 3-phosphatidyltransferase (PGS1, P25578); Phosphatidate cytidylyltransferase, mitochondrial (TAM41, P53230); Phosphatidylglycerophosphatase GEP4, mitochondrial (GEP4, P38812); Protein UPS1, mitochondrial (UPS1, Q05776); Mitochondrial distribution and morphology protein 34 (MDM34, P53083); Phosphatidate cytidylyltransferase (CDS1, P38221); Mitochondrial distribution and morphology protein 35 (MDM35, O60200); Maintenance of mitochondrial morphology protein 1 (MMM1, P41800); Mitochondrial distribution and morphology protein 10 (MDM10, P18409); Mitochondrial distribution and morphology protein 12 (MDM12, Q92328); Cardiolipin synthase (CMP-forming) (CRD1, Q07560); lipase Cldp1 (CENPK1137D_3078, N1P9W4); transacylase Taz1p (CENPK1137D_1833, N1NWI7)

Metabolites:
(2E)-Hexadecenoyl-CoA; 1-MLCL(0:0/16:0/16:0/16:0); 1-palmitoylglycerol 3-phosphate; 2-MLCL(16:0/16:0/16:0/0:0); CDP-DG(10:0/10:0); CDP-DG(24:1(11Z)/26:1(11Z)); CL(10:0/10:0/24:1(11Z)/26:1(11Z)); Coenzyme A; Cytidine monophosphate; Cytidine triphosphate; Glycerol 3-phosphate; Glycerone phosphate; Hydrogen Ion; NADP; NADPH; PA(10:0/10:0); PG(10:0/10:0); PGP(10:0/10:0); Palmityl-CoA; Phosphate; Pyrophosphate; Water

Summary:
The biosynthesis of cardiolipin (CL) begins in the endoplasmic reticulum. Glycerone phosphate interacts with an NADPH resulting in the release of NADP and glycerol 3-phosphate. Glycerol 3-phosphate reacts with glycerol-3-phosphate O-acyltransferase resulting in the release of 1-acyl-sn-glycerol 3-phosphate (lysophosphatidic acid or LysoPA). The resulting compound reacts with an acyl-CoA via lysophosphatidate acyltransferase, resulting in the release of a phosphatidic acid (PA or 1,2-diacyl-sn-glycerol 3-phosphate). Phosphatidic acid is transported to the mitochondrial outer membrane. Once in, it gets transported into the mitochondrial inner membrane. The phosphatidic acid reacts with cytidine triphosphate through a phosphatidate cytidyltransferase resulting in the release of a CDP-diacylglycerol (CDP-DG). The resulting compound reacts with a glycerol 3-phosphate through a CDP-diacylglycerol-glycerol-3-phosphate 3-phosphatidyltransferase resulting in the release of cytidine monophosphate and phosphatidylglycerophosphate (PGP). PGP reacts with phosphatidylglycerophosphatase GEP4 resulting in the release of phosphatidylglycerol (PG). PG reacts with a CDP-DG through a cardiolipin synthase resulting in the release of CL and cytidine monophosphate. Cardiolipin remodelling begins with the removal of an acyl chain to form 1-monolysocardiolipin (1-MLCL) via the lipase Cld1p. This is followed by the enzyme Taz1p transferring an acyl chain from a phospholipid (e.g. phosphatidylcholine) to reform cardiolipin.

References:
PMID 8196651, PMID 7961476, PMID 15210723, PMID 7476212, PMID 8789261, PMID 9169874, PMID 11544256, PMID 8196765, PMID 24374639, PMID 7608137, PMID 1332308, PMID 8972579, PMID 8203164